# 2-Oxocarboxylic acid metabolism - Spiroplasma floricola
KEGG pathway sfz01210
Organism: Spiroplasma floricola (Prokaryotes > Bacteria > Mycoplasmatota > Spiroplasma)
The steps and any description are KEGG's general ones. This genome's genes are matched to them by orthology.
Class: Pathway map

Reactions:
- 2-Oxoglutarate => Succinyl-CoA. 2-Oxoglutarate + CoA + NAD+ <=> Succinyl-CoA + CO2 + NADH + H+ (R08549, EC 1.2.1.105). Catalysed by dihydrolipoyl dehydrogenase: pdhD (SFLOR_v1c10610).
- 2-Oxoadipate => Glutaryl-CoA. 2-Oxoadipate + CoA + NAD+ <=> Glutaryl-CoA + CO2 + NADH + H+ (R01933, EC 1.2.1.-). Catalysed by dihydrolipoyl dehydrogenase: pdhD.
- Pyruvate => Acetyl-CoA. Pyruvate + CoA + NAD+ <=> Acetyl-CoA + CO2 + NADH + H+ (R00209, EC 1.2.1.104). Catalysed by pyruvate dehydrogenase E1 component subunit alpha: pdhA (SFLOR_v1c10640); pyruvate dehydrogenase E1 component subunit beta: pdhB (SFLOR_v1c10630); dihydrolipoyl dehydrogenase: pdhD; pyruvate dehydrogenase E2 component (dihydrolipoyllysine-residue acetyltransferase): pdhC (SFLOR_v1c10620).
- 3-Methyl-2-oxobutanoic acid => 2-Methylpropanoyl-CoA. 3-Methyl-2-oxobutanoic acid + CoA + NAD+ <=> 2-Methylpropanoyl-CoA + CO2 + NADH + H+ (R01210, EC 1.2.1.25). Catalysed by dihydrolipoyl dehydrogenase: pdhD.
- (S)-3-Methyl-2-oxopentanoic acid => (S)-2-Methylbutanoyl-CoA. (S)-3-Methyl-2-oxopentanoic acid + CoA + NAD+ <=> (S)-2-Methylbutanoyl-CoA + CO2 + NADH + H+ (R03171, EC 1.2.1.25). Catalysed by dihydrolipoyl dehydrogenase: pdhD.
- 4-Methyl-2-oxopentanoate => 3-Methylbutanoyl-CoA. 4-Methyl-2-oxopentanoate + CoA + NAD+ <=> 3-Methylbutanoyl-CoA + CO2 + NADH + H+ (R01651, EC 1.2.1.25). Catalysed by dihydrolipoyl dehydrogenase: pdhD.

Modules complete in this genome:
- Pyruvate oxidation, pyruvate => acetyl-CoA (M00307)
